One subsystem of 1261057.4 (emmamglass/bacterialvaginosis_interactions), a genome-scale metabolic model of Gardnerella vaginalis JCP7275: 8 reactions and 8 genes.
The model file names no subsystems; reactions are grouped by the subsystem or pathway that their identifiers have in BiGG, VMH, KEGG or MetaCyc, so a group may be only a fragment of its pathway.
Identifiers like lpl:lp_3556 are KEGG genes, often of other species, which seem to stand in for this genome's matching genes.

1. ATP:D-ribulose 5-phosphotransferase, EC 2.7.1.16
   alpha-D-Ribulose + ATP ⇌ D-Ribulose5-phosphate + ADP + H+  (cytosol)
   Genes: lpl:lp_3556

2. GALU, EC 2.7.7.9
   UTP + Glucose-1-phosphate ⇌ PPi + UDP-glucose  (cytosol)
   Genes: gvh:HMPREF9231_0746

3. D-xylose aldose-ketose-isomerase, EC 5.3.1.5
   alpha-D-Xylose ⇌ D-Lyxulose  (cytosol)
   Genes: bad:BAD_0422

4. Xylulokinase, EC 2.7.1.17
   D-Lyxulose + ATP ⇌ ADP + H+ + D-Xylulose5-phosphate  (cytosol)
   Genes: bgx:ESN35_08215

5. L-ribulose-5-phosphate 4-epimerase, EC 5.1.3.4
   L-ribulose-5-phosphate ⇌ D-Xylulose5-phosphate  (cytosol)
   Genes: gvh:HMPREF9231_1182

6. L-Arabinose aldose-ketose-isomerase, EC 5.3.1.4
   alpha-L-Arabinose ⇌ L-Ribulose  (cytosol)
   Genes: gvh:HMPREF9231_1181

7. ATP:L-ribulose 5-phosphotransferase, EC 2.7.1.16
   L-Ribulose + ATP ⇌ L-ribulose-5-phosphate + ADP + H+  (cytosol)
   Genes: lpl:lp_3556

8. 2-Dehydro-3-Deoxy-D-Pentonate Glycolaldehyde-Lyase (Pyruvate-Forming), EC 4.1.2.28
   2-Dehydro-3-deoxy-D-xylonate ⇌ Pyruvate + Glycolaldehyde  (cytosol)
   Genes: cmr:Cycma_0383 or gvh:HMPREF9231_0874

Genes: lpl:lp_3556, gvh:HMPREF9231_0746, gvh:HMPREF9231_1182, bgx:ESN35_08215, bad:BAD_0422, gvh:HMPREF9231_1181, cmr:Cycma_0383, gvh:HMPREF9231_0874

Subsystem: Pentose and glucuronate interconversions